# Cardiolipin Biosynthesis CL(i-12:0/i-15:0/20:0/i-22:0) (PW536293)

Organism: Mus musculus
Category: Metabolic
Propagated by homology from PW412460

## Description
Cardiolipin (CL) is an important component of the inner mitochondrial membrane where it constitutes about 20% of the total lipid composition. It is essential for the optimal function of numerous enzymes that are involved in mitochondrial energy metabolism (Wikipedia). Cardiolipin biosynthesis occurs mainly in the mitochondria, but there also exists an alternative synthesis route for CDP-diacylglycerol that takes place in the endoplasmic reticulum. This second route may supplement this pathway. All membrane-localized enzymes are coloured dark green in the image. First, dihydroxyacetone phosphate (or glycerone phosphate) from glycolysis is used by the cytosolic enzyme glycerol-3-phosphate dehydrogenase [NAD(+)] to synthesize sn-glycerol 3-phosphate. Second, the mitochondrial outer membrane enzyme glycerol-3-phosphate acyltransferase esterifies an acyl-group to the sn-1 position of sn-glycerol 3-phosphate to form 1-acyl-sn-glycerol 3-phosphate (lysophosphatidic acid or LPA). Third, the enzyme 1-acyl-sn-glycerol-3-phosphate acyltransferase converts LPA into phosphatidic acid (PA or 1,2-diacyl-sn-glycerol 3-phosphate) by esterifying an acyl-group to the sn-2 position of the glycerol backbone. PA is then transferred to the inner mitochondrial membrane to continue cardiolipin synthesis. Fourth, magnesium-dependent phosphatidate cytidylyltransferase catalyzes the conversion of PA into CDP-diacylglycerol. Fifth, CDP-diacylglycerol--glycerol-3-phosphate 3-phosphatidyltransferase synthesizes phosphatidylglycerophosphate (PGP). Sixth, phosphatidylglycerophosphatase and protein-tyrosine phosphatase dephosphorylates PGP to form phosphatidylglycerol (PG). Last, cardiolipin synthase catalyzes the synthesis of cardiolipin by transferring a phosphatidyl group from a second CDP-diacylglycerol to PG. It requires a divalent metal cation cofactor.

## Proteins
Glycerol-3-phosphate dehydrogenase [NAD(+)], cytoplasmic (Gpd1, P13707); Glycerol-3-phosphate dehydrogenase [NAD(+)], cytoplasmic (Gpd1, Q5DTS5); 1-Acyl-sn-glycerol-3-phosphate acyltransferase epsilon (Agpat5, Q9D1E8); 1-acyl-sn-glycerol-3-phosphate acyltransferase epsilon (Agpat5, Q8CGN6); Phosphatidate cytidylyltransferase 2 (Cds2, Q99L43); Phosphatidate cytidylyltransferase 2 (Cds2, Q6NSU1); CDP-diacylglycerol--glycerol-3-phosphate 3-phosphatidyltransferase, mitochondrial (Pgs1, Q8BHF7); CDP-diacylglycerol--glycerol-3-phosphate 3-phosphatidyltransferase, mitochondrial (Pgs1, Q8R4R7); Phosphatidylglycerophosphatase and protein-tyrosine phosphatase 1 (Ptpmt1, Q66GT5); Phosphatidylglycerophosphatase and protein-tyrosine phosphatase 1 (Ptpmt1, Q9D622); Glycerol-3-phosphate acyltransferase; Cardiolipin synthase

## Genes in the diagram
Gpam, Crls1

## Metabolites
CDP-DG(i-12:0/i-15:0); Coenzyme A; Cytidine monophosphate; Cytidine triphosphate; Dihydroxyacetone phosphate; Glycerol 3-phosphate; Hydrogen Ion; Isododecanoyl-CoA; Isopentadecanoyl-CoA; LysoPA(i-12:0/0:0); NAD; NADH; PA(i-12:0/i-15:0); PG(16:0/16:0); PGP(i-12:0/i-15:0); Phosphate; Pyrophosphate; Water

## Reactions among these elements
1. Dihydroxyacetone phosphate + NADH => Glycerol 3-phosphate + NAD; catalyst: Glycerol-3-phosphate dehydrogenase [NAD(+)], cytoplasmic (Gpd1)
2. Isododecanoyl-CoA + Glycerol 3-phosphate => Coenzyme A + LysoPA(i-12:0/0:0); catalyst: Glycerol-3-phosphate acyltransferase
3. LysoPA(i-12:0/0:0) + Isopentadecanoyl-CoA => PA(i-12:0/i-15:0) + Coenzyme A; catalyst: 1-Acyl-sn-glycerol-3-phosphate acyltransferase epsilon
4. Cytidine triphosphate + PA(i-12:0/i-15:0) => Pyrophosphate + CDP-DG(i-12:0/i-15:0); catalyst: Phosphatidate cytidylyltransferase 2
5. CDP-DG(i-12:0/i-15:0) + Glycerol 3-phosphate => PGP(i-12:0/i-15:0) + Cytidine monophosphate; catalyst: CDP-diacylglycerol--glycerol-3-phosphate 3-phosphatidyltransferase, mitochondrial